Pyrimidine synthesis in Streptococcus pneumoniae 670 6B
Subsystem of AGORA2 Streptococcus pneumoniae 670 6B, a genome-scale metabolic model of Streptococcus pneumoniae 670 6B, version 2.01. It holds 22 reactions and 15 genes.

1. Carbamoyl-Phosphate Synthase (Glutamine-Hydrolysing), EC 6.3.5.5
   2 ATP + L-glutamine + H2O + Bicarbonate -> 2 ADP + Carbamoyl phosphate + L-glutamate + 2 H+ + phosphate  (cytosol)
   Genes: 189423.5.1058_4.peg or 189423.5.1059_1.peg

2. aspartate carbamoyltransferase, EC 2.1.3.2
   L-aspartate + Carbamoyl phosphate -> N-Carbamoyl-L-aspartate + H+ + phosphate  (cytosol)
   Genes: 189423.5.1057_5.peg

3. Dihydroorotase, EC 3.5.2.3
   (S)-dihydroorotate + H2O <-> N-Carbamoyl-L-aspartate + H+  (cytosol)
   Genes: 189423.5.1168_6.peg

4. CTP Synthase (Glutamine), EC 6.3.4.2
   ATP + L-glutamine + H2O + UTP -> ADP + CTP + L-glutamate + 2 H+ + phosphate  (cytosol)
   Genes: 189423.5.613_19.peg

5. Fumarate dependent DHORD, EC 1.3.98.1
   (S)-dihydroorotate + Fumarate -> Orotate + Succinate  (cytosol)
   Genes: 189423.5.1650_9.peg

6. Orotidine-5-phosphate pyrophosphate phosphoribosyltransferase, EC 2.4.2.10
   Orotate + 5-Phospho-alpha-D-ribose 1-diphosphate -> Orotidine 5-phosphate + Diphosphate  (cytosol)
   Genes: 189423.5.799_13.peg

7. Orotidine-5-Phosphate Decarboxylase, EC 4.1.1.23
   H+ + Orotidine 5-phosphate -> CO2 + UMP  (cytosol)
   Genes: 189423.5.798_14.peg

8. Uridine Kinase (ATP:Uridine), EC 2.7.1.213, 2.7.1.48
   ATP + Uridine -> ADP + H+ + UMP  (cytosol)
   Genes: SP670_RS05275

9. cytidine kinase (dCTP:Cytidine), EC 2.7.1.48
   Cytidine + dCTP -> CMP + dCDP + H+  (cytosol)
   Genes: SP670_RS05275

10. cytidine kinase (dUTP:Cytidine), EC 2.7.1.48
   Cytidine + dUTP -> CMP + dUDP + H+  (cytosol)
   Genes: SP670_RS05275

11. cytidine kinase (dATP:Cytidine), EC 2.7.1.48
   Cytidine + dATP -> CMP + dADP + H+  (cytosol)
   Genes: SP670_RS05275

12. cytidine kinase (dGTP:Cytidine), EC 2.7.1.48
   Cytidine + dGTP -> CMP + dGDP + H+  (cytosol)
   Genes: SP670_RS05275

13. cytidine kinase (dTTP:Cytidine), EC 2.7.1.48
   Cytidine + dTTP -> CMP + dTDP + H+  (cytosol)
   Genes: SP670_RS05275

14. uridine kinase (GTP:Uridine), EC 2.7.1.48
   GTP + Uridine -> GDP + H+ + UMP  (cytosol)
   Genes: SP670_RS05275

15. uridine kinase (ITP:Uridine), EC 2.7.1.48
   ITP(3-) + Uridine -> H+ + IDP(3-) + UMP  (cytosol)
   Genes: SP670_RS05275

16. uridine kinase (UTP:Uridine), EC 2.7.1.48
   Uridine + UTP -> H+ + UDP + UMP  (cytosol)
   Genes: SP670_RS05275

17. uridine kinase (dCTP:Uridine), EC 2.7.1.48
   dCTP + Uridine -> dCDP + H+ + UMP  (cytosol)
   Genes: SP670_RS05275

18. uridine kinase (dUTP:Uridine), EC 2.7.1.48
   dUTP + Uridine -> dUDP + H+ + UMP  (cytosol)
   Genes: SP670_RS05275

19. uridine kinase (dATP:Uridine), EC 2.7.1.48
   dATP + Uridine -> dADP + H+ + UMP  (cytosol)
   Genes: SP670_RS05275

20. uridine kinase (dGTP:Uridine), EC 2.7.1.48
   dGTP + Uridine -> dGDP + H+ + UMP  (cytosol)
   Genes: SP670_RS05275

21. uridine kinase (dTTP:Uridine), EC 2.7.1.48
   dTTP + Uridine -> dTDP + H+ + UMP  (cytosol)
   Genes: SP670_RS05275

22. yUMP synthetase, EC 4.2.1.70
   alpha-D-Ribose 5-phosphate + uracil <-> H2O + Pseudouridine 5-phosphate  (cytosol)
   Genes: (SP670_RS05260 and SP670_RS08330) or (SP670_RS09700 and unknown gene and SP670_RS06895 and unknown genes and (SP670_RS01775 or SP670_RS03690))